Cell Envelope Biosynthesis in Escherichia coli (genome 562.46721)
Subsystem of BiGGr 562_46721, a genome-scale metabolic model of Escherichia coli (genome 562.46721). It holds 54 reactions and 37 genes.
The model file names no subsystems; reactions are grouped by the subsystem or pathway that their identifiers have in BiGG, VMH, KEGG or MetaCyc, so a group may be only a fragment of its pathway.

- alpha-D-glucosamine 1-phosphate(1-) <=> alpha-D-glucosamine 6-phosphate(1-) in the cytosol. phosphoglucosamine mutase (EC 5.4.2.10), encoded by FLICKFKO_00638.
- D-glutamate(1-) <=> L-glutamate(1-) in the cytosol. glutamate racemase (EC 5.1.1.3), encoded by FLICKFKO_05117. Rhea 12813.
- acetyl-CoA(4-) + alpha-D-glucosamine 1-phosphate(1-) => N-acetyl-alpha-D-glucosamine 1-phosphate(2-) + coenzyme A(4-) + hydron in the cytosol. glucosamine-1-phosphate N-acetyltransferase (EC 2.3.1.157, 2.3.1.4), encoded by FLICKFKO_00012. Rhea 13725.
- N-acetyl-alpha-D-glucosamine 1-phosphate(2-) + hydron + UTP(4-) => diphosphate(3-) + UDP-N-acetyl-alpha-D-glucosamine(2-) in the cytosol. UDP-N-acetylglucosamine diphosphorylase (EC 2.7.7.23), encoded by FLICKFKO_00012. Rhea 13509.
- UDP-N-acetyl-alpha-D-glucosamine(2-) <=> UDP-N-acetyl-alpha-D-mannosamine(2-) in the cytosol. UDP-N-acetylglucosamine 2-epimerase (EC 5.1.3.14), encoded by FLICKFKO_05314. Rhea 17213.
- H2O + 2 NAD(1-) + UDP-N-acetyl-alpha-D-mannosamine(2-) => 3 hydron + 2 NADH(2-) + UDP-N-acetyl-alpha-D-mannosaminouronate(3-) in the cytosol. UDP-N-acetyl-D-mannosamine oxidoreductase (EC 1.1.1.336), encoded by FLICKFKO_05313. Rhea 25780.
- GDP-4-dehydro-6-deoxy-alpha-D-mannose(2-) + hydron + NADPH(4-) => GDP-beta-L-fucose(2-) + NADP(3-) in the cytosol. GDP-4-oxo-L-fucose reductase (EC 1.1.1.271), encoded by FLICKFKO_01849. Rhea 18885.
- dTTP(4-) + D-glucopyranose 1-phosphate(2-) + hydron => dTDP-alpha-D-glucose(2-) + diphosphate(3-) in the cytosol. glucose-1-phosphate thymidylyltransferase (EC 2.7.7.24), encoded by FLICKFKO_05311.
- dTDP-alpha-D-glucose(2-) => dTDP-4-dehydro-6-deoxy-alpha-D-glucose(2-) + H2O in the cytosol. dTDPglucose 4,6-dehydratase (EC 4.2.1.46), encoded by FLICKFKO_05312. Rhea 17221.
- dTDP-4-dehydro-6-deoxy-alpha-D-glucose(2-) => dTDP-4-dehydro-beta-L-rhamnose(2-) in the cytosol. dTDP-4-dehydrorhamnose 3,5-epimerase (EC 5.1.3.13), encoded by GAP. Rhea 16969.
- dTDP-4-dehydro-beta-L-rhamnose(2-) + hydron + NADPH(4-) => dTDP-6-deoxy-beta-L-mannose(2-) + NADP(3-) in the cytosol. dTDP-4-dehydrorhamnose reductase (EC 1.1.1.133), encoded by GAP. Rhea 21796.
- hydron + NADPH(4-) + UDP-N-acetyl-3-O-(1-carboxylatovinyl)-alpha-D-glucosamine(3-) => NADP(3-) + UDP-N-acetyl-alpha-D-muramate(3-) in the cytosol. UDP-N-acetylenolpyruvoylglucosamine reductase (EC 1.3.1.98), encoded by FLICKFKO_05112. Rhea 12248.
- L-alanine + ATP(4-) + UDP-N-acetyl-alpha-D-muramate(3-) => ADP(3-) + hydron + phosphate + UDP-N-acetylmuramoyl-L-alaninate(3-) in the cytosol. UDP-N-acetylmuramoyl-L-alanine synthetase (EC 6.3.2.8), encoded by FLICKFKO_04577.
- 2 D-alanine + ATP(4-) <=> ADP(3-) + D-alanyl-D-alanine zwitterion + hydron + phosphate in the cytosol. D-alanine-D-alanine ligase (reversible) (EC 6.3.2.4), encoded by FLICKFKO_04156 or FLICKFKO_04576. Rhea 11224.
- D-alanyl-D-alanine zwitterion + ATP(4-) + UDP-N-acetyl-alpha-D-muramoyl-L-alanyl-D-gamma-glutamyl-meso-2,6-diaminoheptanedioate(4-) => ADP(3-) + hydron + phosphate + UDP-N-acetylmuramoyl-L-alanyl-gamma-D-glutamyl-meso-2,6-diaminopimeloyl-D-alanyl-D-alaninate(4-) in the cytosol. UDP-N-acetylmuramoyl-L-alanyl-D-glutamyl-meso-2,6-diaminopimeloyl-D-alanyl-D-alanine synthetase (EC 6.3.2.10), encoded by FLICKFKO_04582. Rhea 28374.
- D-glucopyranose 1-phosphate(2-) + hydron + UTP(4-) => diphosphate(3-) + UDP-alpha-D-glucose(2-) in the cytosol. UTP-glucose-1-phosphate uridylyltransferase (irreversible) (EC 2.7.7.64, 2.7.7.9), encoded by FLICKFKO_01860.
- H2O + 2 NAD(1-) + UDP-alpha-D-glucose(2-) => 3 hydron + 2 NADH(2-) + UDP-alpha-D-glucuronate(3-) in the cytosol. UDPglucose 6-dehydrogenase (EC 1.1.1.22), encoded by FLICKFKO_01874. Rhea 23596.
- GDP(3-) + hydron + alpha-D-mannose 1-phosphate(2-) => GDP-alpha-D-mannose(2-) + phosphate in the cytosol. mannose-1-phosphate guanylyltransferase (GDP) (EC 2.7.7.22), encoded by FLICKFKO_01870. Rhea 12905.
- GDP-alpha-D-mannose(2-) + H2O => GDP(3-) + hydron + D-mannopyranose in the cytosol. GDP-mannose mannosyl hydrolase, encoded by FLICKFKO_01850. Rhea 28102.
- GDP-alpha-D-mannose(2-) + H2O => guanosine 5'-monophosphate(2-) + 2 hydron + alpha-D-mannose 1-phosphate(2-) in the cytosol. GDP-mannose phyrophosphatase (EC 3.6.1.-, 3.6.1.21), encoded by FLICKFKO_01380. Rhea 27978.
- ditrans,polycis-undecaprenyl phosphate(2-) + UDP-alpha-D-glucose(2-) <=> alpha-D-glucosyl ditrans,polycis-undecaprenyl diphosphate(2-) + uridine 5'-monophosphate(2-) in the cytosol. undecaprenyl-phosphate glucose phosphotransferase, encoded by FLICKFKO_01854. Rhea 28126.
- ditrans,polycis-undecaprenyl phosphate(2-) + UDP-N-acetylmuramoyl-L-alanyl-gamma-D-glutamyl-meso-2,6-diaminopimeloyl-D-alanyl-D-alaninate(4-) => undecaprenyldiphospho-N-acetylmuramoyl-L-alanyl-D-gamma-glutamyl-meso-2,6-diaminopimeloyl-D-alanyl-D-alanine(4-) + uridine 5'-monophosphate(2-) in the cytosol. phospho-N-acetylmuramoyl-pentapeptide-transferase (meso-2,6-diaminopimelate) (EC 2.7.8.13), encoded by FLICKFKO_04581. Rhea 28386.
- UDP-N-acetyl-alpha-D-glucosamine(2-) + undecaprenyldiphospho-N-acetylmuramoyl-L-alanyl-D-gamma-glutamyl-meso-2,6-diaminopimeloyl-D-alanyl-D-alanine(4-) => hydron + undecaprenyldiphospho-N-acetyl-(N-acetylglucosaminyl)muramoyl-L-alanyl-D-gamma-glutamyl-meso-2,6-diaminopimeloyl-D-alanyl-D-alanine(4-) + UDP(3-) in the cytosol. UDP-N-acetylglucosamine-N-acetylmuramyl-(pentapeptide)pyrophosphoryl-undecaprenol N-acetylglucosamine transferase (EC 2.4.1.227), encoded by FLICKFKO_04578. Rhea 31227.
- ATP(4-) + D-glutamate(1-) + UDP-N-acetylmuramoyl-L-alaninate(3-) => ADP(3-) + hydron + phosphate + UDP-N-acetyl-alpha-D-muramoyl-L-alanyl-D-glutamate(4-) in the cytosol. UDP-N-acetylmuramoyl-L-alanyl-D-glutamate synthetase (EC 6.3.2.9), encoded by FLICKFKO_04580.
- meso-2,6-diaminopimelic acid dizwitterion + ATP(4-) + UDP-N-acetyl-alpha-D-muramoyl-L-alanyl-D-glutamate(4-) => ADP(3-) + hydron + phosphate + UDP-N-acetyl-alpha-D-muramoyl-L-alanyl-D-gamma-glutamyl-meso-2,6-diaminoheptanedioate(4-) in the cytosol. UDP-N-acetylmuramoyl-L-alanyl-D-glutamyl-meso-2,6-diaminopimelate synthetase (EC 6.3.2.13), encoded by FLICKFKO_04583. Rhea 23676.
- UDP-N-acetyl-alpha-D-mannosaminouronate(3-) + N-acetyl-alpha-D-glucosaminyl-1-diphospho-ditrans,polycis-undecaprenol(2-) => hydron + UDP(3-) + beta-D-ManNAcA-(1->4)-alpha-D-GlcNAc-1-diphospho-ditrans,polycis-undecaprenol(3-) in the cytosol. UDP-N-acetyl-D-mannosaminuronic acid transferase (EC 2.4.1.180), encoded by FLICKFKO_05305. Rhea 28366.
- UDP-N-acetyl-alpha-D-glucosamine(2-) + ditrans,polycis-undecaprenyl phosphate(2-) => uridine 5'-monophosphate(2-) + N-acetyl-alpha-D-glucosaminyl-1-diphospho-ditrans,polycis-undecaprenol(2-) in the cytosol. UDP-N-acetylglucosamine:undecaprenylphosphate N-acetylglucosamine -1-phosphate transferase, encoded by FLICKFKO_05316. Rhea 28090.
- ATP(4-) [cytosol] + coenzyme A(4-) [cytosol] + hydron [periplasm] + hexadecanoate [periplasm] => adenosine 5'-monophosphate(2-) [cytosol] + hydron [cytosol] + palmitoyl-CoA(4-) [cytosol] + diphosphate(3-) [cytosol]. fatty-acid-CoA ligase (hexadecanoate transport via vectoral Co-A coupling), encoded by FLICKFKO_02378 or FLICKFKO_02272.
- H2O + palmitoyl-CoA(4-) => coenzyme A(4-) + hydron + hexadecanoate in the cytosol. fatty-acid-CoA thioesterase (hexadecanoate) (EC 3.1.2.2, 3.1.2.22), encoded by FLICKFKO_04080. Rhea 16645.
- ATP(4-) [cytosol] + coenzyme A(4-) [cytosol] + hydron [periplasm] + octadecanoate [periplasm] => adenosine 5'-monophosphate(2-) [cytosol] + hydron [cytosol] + diphosphate(3-) [cytosol] + stearoyl-CoA(4-) [cytosol]. fatty-acid-CoA ligase (octadecanoate transport via vectoral Co-A coupling), encoded by FLICKFKO_02378 or FLICKFKO_02272.
- H2O + stearoyl-CoA(4-) => coenzyme A(4-) + hydron + octadecanoate in the cytosol. fatty-acid-CoA thioesterase (octadecanoate) (EC 3.1.2.2), encoded by FLICKFKO_04080. Rhea 30139.
- ATP(4-) [cytosol] + coenzyme A(4-) [cytosol] + hydron [periplasm] + octanoate [periplasm] => adenosine 5'-monophosphate(2-) [cytosol] + hydron [cytosol] + octanoyl-CoA(4-) [cytosol] + diphosphate(3-) [cytosol]. fatty-acid-CoA ligase (octanoate transport via vectoral Co-A coupling), encoded by FLICKFKO_02272 or FLICKFKO_02378.
- H2O + octanoyl-CoA(4-) => coenzyme A(4-) + hydron + octanoate in the cytosol. fatty-acid-CoA thioesterase (octanoate), encoded by FLICKFKO_04080. Rhea 30143.
- ATP(4-) [cytosol] + coenzyme A(4-) [cytosol] + hydron [periplasm] + hexanoate [periplasm] => adenosine 5'-monophosphate(2-) [cytosol] + hydron [cytosol] + hexanoyl-CoA(4-) [cytosol] + diphosphate(3-) [cytosol]. fatty-acid-CoA ligase (hexanoate transport via vectoral Co-A coupling), encoded by FLICKFKO_02272 or FLICKFKO_02378.
- H2O + hexanoyl-CoA(4-) => coenzyme A(4-) + hydron + hexanoate in the cytosol. fatty-acid-CoA thioesterase (hexanoate), encoded by FLICKFKO_04080. Rhea 40115.
- ATP(4-) [cytosol] + coenzyme A(4-) [cytosol] + decanoate [periplasm] + hydron [periplasm] => adenosine 5'-monophosphate(2-) [cytosol] + decanoyl-CoA(4-) [cytosol] + hydron [cytosol] + diphosphate(3-) [cytosol]. fatty-acid-CoA ligase (decanoate transport via vectoral Co-A coupling), encoded by FLICKFKO_02272 or FLICKFKO_02378.
- decanoyl-CoA(4-) + H2O => coenzyme A(4-) + decanoate + hydron in the cytosol. fatty-acid-CoA thioesterase (decanoate) (EC 3.1.2.2), encoded by FLICKFKO_04080. Rhea 40059.
- ATP(4-) [cytosol] + coenzyme A(4-) [cytosol] + dodecanoate [periplasm] + hydron [periplasm] => adenosine 5'-monophosphate(2-) [cytosol] + lauroyl-CoA(4-) [cytosol] + hydron [cytosol] + diphosphate(3-) [cytosol]. fatty-acid-CoA ligase (dodecanoate transport via vectoral Co-A coupling), encoded by FLICKFKO_02378 or FLICKFKO_02272.
- lauroyl-CoA(4-) + H2O => coenzyme A(4-) + dodecanoate + hydron in the cytosol. fatty-acid-CoA thioesterase (dodecanoate) (EC 3.1.2.2), encoded by FLICKFKO_04080. Rhea 30135.
- ATP(4-) [cytosol] + coenzyme A(4-) [cytosol] + hydron [periplasm] + tetradecanoate [periplasm] => adenosine 5'-monophosphate(2-) [cytosol] + hydron [cytosol] + diphosphate(3-) [cytosol] + myristoyl-CoA(4-) [cytosol]. fatty-acid-CoA ligase (tetradecanoate transport via vectoral Co-A coupling), encoded by FLICKFKO_02378 or FLICKFKO_02272.
- H2O + myristoyl-CoA(4-) => coenzyme A(4-) + hydron + tetradecanoate in the cytosol. fatty-acid-CoA thioesterase (tetradecanoate) (EC 3.1.2.2), encoded by FLICKFKO_04080. Rhea 40119.
- ATP(4-) [cytosol] + coenzyme A(4-) [cytosol] + hydron [periplasm] + oleate [periplasm] => adenosine 5'-monophosphate(2-) [cytosol] + hydron [cytosol] + oleoyl-CoA(4-) [cytosol] + diphosphate(3-) [cytosol]. fatty-acid-CoA ligase (octadecenoate transport via vectoral Co-A coupling), encoded by FLICKFKO_02272 or FLICKFKO_02378.
- H2O + oleoyl-CoA(4-) => coenzyme A(4-) + hydron + oleate in the cytosol. fatty-acid-CoA thioesterase (octadecenoate), encoded by FLICKFKO_04080. Rhea 40139.
- ATP(4-) [cytosol] + coenzyme A(4-) [cytosol] + hydron [periplasm] + myristoleate [periplasm] => adenosine 5'-monophosphate(2-) [cytosol] + hydron [cytosol] + diphosphate(3-) [cytosol] + (9Z)-myristoleoyl-CoA(4-) [cytosol]. fatty-acid-CoA ligase (tetradecenoate transport via vectoral Co-A coupling), encoded by FLICKFKO_02378 or FLICKFKO_02272.
- H2O + (9Z)-myristoleoyl-CoA(4-) => coenzyme A(4-) + hydron + myristoleate in the cytosol. fatty-acid-CoA thioesterase (tetradecenoate), encoded by FLICKFKO_04080. Rhea 40135.
- ATP(4-) [cytosol] + coenzyme A(4-) [cytosol] + hydron [periplasm] + palmitoleate [periplasm] => adenosine 5'-monophosphate(2-) [cytosol] + hydron [cytosol] + palmitoleoyl-CoA(4-) [cytosol] + diphosphate(3-) [cytosol]. fatty-acid-CoA ligase (hexadecenoate transport via vectoral Co-A coupling), encoded by FLICKFKO_02272 or FLICKFKO_02378.
- H2O + palmitoleoyl-CoA(4-) => coenzyme A(4-) + hydron + palmitoleate in the cytosol. fatty-acid-CoA thioesterase (hexadecenoate), encoded by FLICKFKO_04080. Rhea 40131.
- beta-D-fructofuranose 6-phosphate(2-) + L-glutamine => alpha-D-glucosamine 6-phosphate(1-) + L-glutamate(1-) in the cytosol. glutamine-fructose-6-phosphate transaminase (EC 2.6.1.16), encoded by FLICKFKO_00013.
- ethanolaminium(1+) => acetaldehyde + ammonium in the cytosol. Ethanolamine ammonia-lyase (EC 4.3.1.7), encoded by FLICKFKO_01398 and FLICKFKO_01399. Rhea 15313.
- H2O + 1D-myo-inositol 1-phosphate(2-) => myo-inositol + phosphate in the cytosol. myo-inositol 1-phosphatase (EC 3.1.3.25), encoded by FLICKFKO_01307. Rhea 27670.
- H2O + ditrans,polycis-undecaprenyl diphosphate(3-) => hydron + phosphate + ditrans,polycis-undecaprenyl phosphate(2-) in the cytosol. undecaprenyl-diphosphatase, encoded by FLICKFKO_03653 or FLICKFKO_02882 or FLICKFKO_00759. Rhea 28094.
- H2O + ditrans,polycis-undecaprenyl diphosphate(3-) => hydron + phosphate + ditrans,polycis-undecaprenyl phosphate(2-) in the periplasm. undecaprenyl-diphosphatase (periplasm), encoded by FLICKFKO_02882 or FLICKFKO_00759 or FLICKFKO_03653. Rhea 28094.
- 5-dehydro-4-deoxy-D-glucuronate => 3-deoxy-D-glycero-hexo-2,5-diulosonate in the cytosol. 5-keto-4-deoxyuronate isomerase, encoded by FLICKFKO_00989. Rhea 23896.
- UDP-alpha-D-galactose(2-) => UDP-alpha-D-galactofuranose(2-) in the cytosol. UDPgalactopyranose mutase (EC 5.4.99.9), encoded by GAP. Rhea 24132.